One subsystem of KBase model GCF_000800475.2, a genome-scale metabolic model of Bifidobacterium pseudolongum PV8-2: 10 reactions and 7 genes.
The model file names no subsystems; reactions are grouped by the subsystem or pathway that their identifiers have in BiGG, VMH, KEGG or MetaCyc, so a group may be only a fragment of its pathway.

reaction | equation | compartment | EC | gene rule | PMID
CoA:apo-[acyl-carrier-protein] pantetheinephosphotransferase | CoA + apo-ACP ⇌ Adenosine 3-5-bisphosphate + ACP | cytosol | 2.7.8.-, 2.7.8.7 | AH67_RS01670 | -
ATP:pantothenate 4'-phosphotransferase | ATP + PAN ⇌ ADP + H+ + 4-phosphopantothenate | cytosol | 2.7.1.33 | AH67_RS03075 | -
(R)-4'-Phosphopantothenate:L-cysteine ligase | ATP + L-Cysteine + 4-phosphopantothenate → PPi + AMP + 2 H+ + (R)-4'-Phosphopantothenoyl-L-cysteine | cytosol | 6.3.2.5, 6.3.2.51 | - | -
N-[(R)-4'-Phosphopantothenoyl]-L-cysteine carboxy-lyase | H+ + (R)-4'-Phosphopantothenoyl-L-cysteine → CO2 + Phosphopantetheine | cytosol | 4.1.1.36 | - | -
ATP:pantetheine-4'-phosphate adenylyltransferase | ATP + Phosphopantetheine ⇌ PPi + Dephospho-CoA | cytosol | 2.7.7.3 | AH67_RS01435 | -
ATP:dephospho-CoA 3'-phosphotransferase | ATP + Dephospho-CoA → ADP + CoA + H+ | cytosol | 2.7.1.24 | AH67_RS05325 | -
(R)-Pantoate:NADP+ 2-oxidoreductase | NADP + Pantoate ⇌ NADPH + H+ + 2-Dehydropantoate | cytosol | 1.1.1.169 | AH67_RS00645 or AH67_RS06705 | -
2,3-Dihydroxy-3-methylbutanoate:NADP+ oxidoreductase (isomerizing) | NADPH + H+ + ALCTT ⇌ NADP + 2,3-Dihydroxy-isovalerate | cytosol | 1.1.1.86 | AH67_RS00645 | -
2,3-Dihydroxy-3-methylbutanoate hydro-lyase | 2,3-Dihydroxy-isovalerate → H2O + 3-Methyl-2-oxobutanoate | cytosol | 4.2.1.9 | AH67_RS03385 | -
5,10-Methylenetetrahydrofolate:3-methyl-2-oxobutanoate hydroxymethyltransferase | H2O + 3-Methyl-2-oxobutanoate + 5-10-Methylenetetrahydrofolate → Tetrahydrofolate + 2-Dehydropantoate | cytosol | 2.1.2.11 | - | -

Subsystem: Pantothenate and CoA biosynthesis